ATP-driven transport in an organism or community that the file does not name
Subsystem of AA7 (Toepfer-Lab/C7-maize-syncom), a genome-scale metabolic model of an organism or community that the file does not name. It holds 10 reactions and 8 genes.
The model file names no subsystems; reactions are grouped by the subsystem or pathway that their identifiers have in BiGG, VMH, KEGG or MetaCyc, so a group may be only a fragment of its pathway.

- L-Arginine [extracellular space] + ATP [cytosol] + H2O [cytosol] -> ADP [cytosol] + L-Arginine [cytosol] + H+ [cytosol] + Phosphate [cytosol]. L-arginine transport via ABC system (EC 3.6.3.21), encoded by WP_079230005.1 or WP_079230617.1 or WP_237772765.1 or (WP_079228388.1 and WP_079230617.1) or (WP_079227782.1 and WP_079229978.1 and WP_079230617.1). Rhea 29879, 29880; MetaNetX MNXR95952.
- L-Asparagine [extracellular space] + ATP [cytosol] + H2O [cytosol] -> ADP [cytosol] + L-Asparagine [cytosol] + H+ [cytosol] + Phosphate [cytosol]. L-asparagine transport via ABC system, encoded by WP_079230005.1 or WP_079230617.1 or WP_237772765.1. MetaNetX MNXR96065.
- ATP [cytosol] + Glycine [extracellular space] + H2O [cytosol] -> ADP [cytosol] + Glycine [cytosol] + H+ [cytosol] + Phosphate [cytosol]. Glycine transport via ABC system, encoded by WP_079230005.1 or WP_079230617.1 or WP_237772765.1. MetaNetX MNXR100367.
- ATP [cytosol] + H2O [cytosol] + L-Lysine [extracellular space] -> ADP [cytosol] + H+ [cytosol] + L-Lysine [cytosol] + Phosphate [cytosol]. L-lysine transport via ABC system (EC 3.6.3.21), encoded by WP_079230005.1 or WP_079230110.1 or WP_079230617.1 or WP_237772765.1. Rhea 29887, 29888; MetaNetX MNXR101265.
- ATP [cytosol] + H2O [cytosol] + Nitrate [extracellular space] -> ADP [cytosol] + H+ [cytosol] + Nitrate [cytosol] + Phosphate [cytosol]. NO3abc, encoded by WP_079230400.1.
- ATP [cytosol] + H2O [cytosol] + L-Phenylalanine [extracellular space] -> ADP [cytosol] + H+ [cytosol] + L-Phenylalanine [cytosol] + Phosphate [cytosol]. PHEabc, encoded by WP_079230005.1 or WP_079230617.1 or WP_237772765.1.
- ATP [cytosol] + H2O [cytosol] + L-Serine [extracellular space] -> ADP [cytosol] + H+ [cytosol] + Phosphate [cytosol] + L-Serine [cytosol]. L-serine transport via ABC system, encoded by WP_079230005.1 or WP_079230617.1 or WP_237772765.1. MetaNetX MNXR104351.
- ATP [cytosol] + H2O [cytosol] + L-Threonine [extracellular space] -> ADP [cytosol] + H+ [cytosol] + Phosphate [cytosol] + L-Threonine [cytosol]. L-threonine transport via ABC system, encoded by WP_079230005.1 or WP_079230617.1 or WP_237772765.1. MetaNetX MNXR104849.
- ATP [cytosol] + H2O [cytosol] + L-Tryptophan [extracellular space] -> ADP [cytosol] + H+ [cytosol] + Phosphate [cytosol] + L-Tryptophan [cytosol]. TRPabc, encoded by WP_079230005.1 or WP_079230617.1 or WP_237772765.1.
- ATP [cytosol] + H2O [cytosol] + L-Tyrosine [extracellular space] -> ADP [cytosol] + H+ [cytosol] + Phosphate [cytosol] + L-Tyrosine [cytosol]. TYRabc, encoded by WP_079230005.1 or WP_079230617.1 or WP_237772765.1.

Genes: WP_079230005.1, WP_079230617.1, WP_237772765.1, WP_079228388.1, WP_079227782.1, WP_079229978.1, WP_079230110.1, WP_079230400.1